A KEGG organism pathway
Organism: Desulforamulus ferrireducens (Prokaryotes > Bacteria > Clostridia > Desulforamulus) (part 1 of 5)
Projected from a reference pathway through KEGG orthologs, so not all of it need apply to this organism.

Reaction sequence 1
1. Acetyl-[acyl-carrier protein] + Malonyl-[acyl-carrier protein] <=> Acetoacetyl-[acp]. Acetyl-[acyl-carrier protein] + Malonyl-[acyl-carrier protein] <=> Acetoacetyl-[acp] + CO2 + Acyl-carrier protein (R04355, EC 2.3.1.179). Catalysed by 3-oxoacyl-[acyl-carrier-protein] synthase II: B0537_10350.
2. Acetoacetyl-[acp] <=> (3R)-3-Hydroxybutanoyl-[acyl-carrier protein]. (3R)-3-Hydroxybutanoyl-[acyl-carrier protein] + NADP+ <=> Acetoacetyl-[acp] + NADPH + H+ (R04533, EC 1.1.1.100). Catalysed by 3-oxoacyl-[acyl-carrier protein] reductase: B0537_10360.
3. (3R)-3-Hydroxybutanoyl-[acyl-carrier protein] <=> But-2-enoyl-[acyl-carrier protein]. (3R)-3-Hydroxybutanoyl-[acyl-carrier protein] <=> But-2-enoyl-[acyl-carrier protein] + H2O (R04428, EC 4.2.1.59). Catalysed by 3-hydroxyacyl-[acyl-carrier-protein] dehydratase: B0537_15405.
4. But-2-enoyl-[acyl-carrier protein] <=> Butyryl-[acp]. Butyryl-[acp] + NAD+ <=> But-2-enoyl-[acyl-carrier protein] + NADH + H+ (R04429, EC 1.3.1.9). Catalysed by enoyl-[acyl-carrier protein] reductase II: B0537_10370.
5. Butyryl-[acp] + Malonyl-[acyl-carrier protein] <=> 3-Oxohexanoyl-[acp]. Butyryl-[acp] + Malonyl-[acyl-carrier protein] <=> 3-Oxohexanoyl-[acp] + CO2 + Acyl-carrier protein (R04952, EC 2.3.1.179). Catalysed by 3-oxoacyl-[acyl-carrier-protein] synthase II: B0537_10350.
6. 3-Oxohexanoyl-[acp] <=> (3R)-3-Hydroxyhexanoyl-[acyl-carrier protein]. (3R)-3-Hydroxyhexanoyl-[acyl-carrier protein] + NADP+ <=> 3-Oxohexanoyl-[acp] + NADPH + H+ (R04953, EC 1.1.1.100). Catalysed by 3-oxoacyl-[acyl-carrier protein] reductase: B0537_10360.
7. (3R)-3-Hydroxyhexanoyl-[acyl-carrier protein] <=> trans-Hex-2-enoyl-[acp]. (3R)-3-Hydroxyhexanoyl-[acyl-carrier protein] <=> trans-Hex-2-enoyl-[acp] + H2O (R04954, EC 4.2.1.59). Catalysed by 3-hydroxyacyl-[acyl-carrier-protein] dehydratase: B0537_15405.
8. trans-Hex-2-enoyl-[acp] <=> Hexanoyl-[acp]. Hexanoyl-[acp] + NAD+ <=> trans-Hex-2-enoyl-[acp] + NADH + H+ (R04955, EC 1.3.1.9). Catalysed by enoyl-[acyl-carrier protein] reductase II: B0537_10370.
9. Hexanoyl-[acp] + Malonyl-[acyl-carrier protein] <=> 3-Oxooctanoyl-[acp]. Hexanoyl-[acp] + Malonyl-[acyl-carrier protein] <=> 3-Oxooctanoyl-[acp] + CO2 + Acyl-carrier protein (R04957, EC 2.3.1.179). Catalysed by 3-oxoacyl-[acyl-carrier-protein] synthase II: B0537_10350.
10. 3-Oxooctanoyl-[acp] <=> (3R)-3-Hydroxyoctanoyl-[acyl-carrier protein]. (3R)-3-Hydroxyoctanoyl-[acyl-carrier protein] + NADP+ <=> 3-Oxooctanoyl-[acp] + NADPH + H+ (R04536, EC 1.1.1.100). Catalysed by 3-oxoacyl-[acyl-carrier protein] reductase: B0537_10360.
11. (3R)-3-Hydroxyoctanoyl-[acyl-carrier protein] <=> trans-Oct-2-enoyl-[acp]. (3R)-3-Hydroxyoctanoyl-[acyl-carrier protein] <=> trans-Oct-2-enoyl-[acp] + H2O (R04537, EC 4.2.1.59). Catalysed by 3-hydroxyacyl-[acyl-carrier-protein] dehydratase: B0537_15405.
12. trans-Oct-2-enoyl-[acp] <=> Octanoyl-[acp]. Octanoyl-[acp] + NAD+ <=> trans-Oct-2-enoyl-[acp] + NADH + H+ (R04958, EC 1.3.1.9). Catalysed by enoyl-[acyl-carrier protein] reductase II: B0537_10370.
13. Octanoyl-[acp] + Malonyl-[acyl-carrier protein] <=> 3-Oxodecanoyl-[acp]. Octanoyl-[acp] + Malonyl-[acyl-carrier protein] <=> 3-Oxodecanoyl-[acp] + CO2 + Acyl-carrier protein (R04960, EC 2.3.1.179). Catalysed by 3-oxoacyl-[acyl-carrier-protein] synthase II: B0537_10350.
14. 3-Oxodecanoyl-[acp] <=> (3R)-3-Hydroxydecanoyl-[acyl-carrier protein]. (3R)-3-Hydroxydecanoyl-[acyl-carrier protein] + NADP+ <=> 3-Oxodecanoyl-[acp] + NADPH (R04534, EC 1.1.1.100). Catalysed by 3-oxoacyl-[acyl-carrier protein] reductase: B0537_10360.
15. (3R)-3-Hydroxydecanoyl-[acyl-carrier protein] <=> trans-Dec-2-enoyl-[acp]. (3R)-3-Hydroxydecanoyl-[acyl-carrier protein] <=> trans-Dec-2-enoyl-[acp] + H2O (R04535, EC 4.2.1.59). Catalysed by 3-hydroxyacyl-[acyl-carrier-protein] dehydratase: B0537_15405.
16. trans-Dec-2-enoyl-[acp] <=> Decanoyl-[acp]. Decanoyl-[acp] + NAD+ <=> trans-Dec-2-enoyl-[acp] + NADH + H+ (R04961, EC 1.3.1.9). Catalysed by enoyl-[acyl-carrier protein] reductase II: B0537_10370.
17. Decanoyl-[acp] + Malonyl-[acyl-carrier protein] <=> 3-Oxododecanoyl-[acp]. Decanoyl-[acp] + Malonyl-[acyl-carrier protein] <=> 3-Oxododecanoyl-[acp] + CO2 + Acyl-carrier protein (R04963, EC 2.3.1.179). Catalysed by 3-oxoacyl-[acyl-carrier-protein] synthase II: B0537_10350.
18. 3-Oxododecanoyl-[acp] <=> (3R)-3-Hydroxydodecanoyl-[acyl-carrier protein]. (3R)-3-Hydroxydodecanoyl-[acyl-carrier protein] + NADP+ <=> 3-Oxododecanoyl-[acp] + NADPH + H+ (R04964, EC 1.1.1.100). Catalysed by 3-oxoacyl-[acyl-carrier protein] reductase: B0537_10360.
19. (3R)-3-Hydroxydodecanoyl-[acyl-carrier protein] <=> trans-Dodec-2-enoyl-[acp]. (3R)-3-Hydroxydodecanoyl-[acyl-carrier protein] <=> trans-Dodec-2-enoyl-[acp] + H2O (R04965, EC 4.2.1.59). Catalysed by 3-hydroxyacyl-[acyl-carrier-protein] dehydratase: B0537_15405.
20. trans-Dodec-2-enoyl-[acp] <=> Dodecanoyl-[acyl-carrier protein]. Dodecanoyl-[acyl-carrier protein] + NAD+ <=> trans-Dodec-2-enoyl-[acp] + NADH + H+ (R04724, EC 1.3.1.9). Catalysed by enoyl-[acyl-carrier protein] reductase II: B0537_10370.
21. Dodecanoyl-[acyl-carrier protein] + Malonyl-[acyl-carrier protein] <=> 3-Oxotetradecanoyl-[acp]. Dodecanoyl-[acyl-carrier protein] + Malonyl-[acyl-carrier protein] <=> 3-Oxotetradecanoyl-[acp] + CO2 + Acyl-carrier protein (R04726, EC 2.3.1.179). Catalysed by 3-oxoacyl-[acyl-carrier-protein] synthase II: B0537_10350.
22. 3-Oxotetradecanoyl-[acp] <=> (3R)-3-Hydroxytetradecanoyl-[acyl-carrier protein]. (3R)-3-Hydroxytetradecanoyl-[acyl-carrier protein] + NADP+ <=> 3-Oxotetradecanoyl-[acp] + NADPH + H+ (R04566, EC 1.1.1.100). Catalysed by 3-oxoacyl-[acyl-carrier protein] reductase: B0537_10360.
23. (3R)-3-Hydroxytetradecanoyl-[acyl-carrier protein] <=> trans-Tetradec-2-enoyl-[acp]. (3R)-3-Hydroxytetradecanoyl-[acyl-carrier protein] <=> trans-Tetradec-2-enoyl-[acp] + H2O (R04568, EC 4.2.1.59). Catalysed by 3-hydroxyacyl-[acyl-carrier-protein] dehydratase: B0537_15405.
24. trans-Tetradec-2-enoyl-[acp] <=> Tetradecanoyl-[acp]. Tetradecanoyl-[acp] + NAD+ <=> trans-Tetradec-2-enoyl-[acp] + NADH + H+ (R04966, EC 1.3.1.9). Catalysed by enoyl-[acyl-carrier protein] reductase II: B0537_10370.
25. Tetradecanoyl-[acp] + Malonyl-[acyl-carrier protein] <=> 3-Oxohexadecanoyl-[acp]. Tetradecanoyl-[acp] + Malonyl-[acyl-carrier protein] <=> 3-Oxohexadecanoyl-[acp] + CO2 + Acyl-carrier protein (R04968, EC 2.3.1.179). Catalysed by 3-oxoacyl-[acyl-carrier-protein] synthase II: B0537_10350.
26. 3-Oxohexadecanoyl-[acp] <=> (3R)-3-Hydroxypalmitoyl-[acyl-carrier protein]. (3R)-3-Hydroxypalmitoyl-[acyl-carrier protein] + NADP+ <=> 3-Oxohexadecanoyl-[acp] + NADPH + H+ (R04543, EC 1.1.1.100). Catalysed by 3-oxoacyl-[acyl-carrier protein] reductase: B0537_10360.
27. (3R)-3-Hydroxypalmitoyl-[acyl-carrier protein] <=> trans-Hexadec-2-enoyl-[acp]. (3R)-3-Hydroxypalmitoyl-[acyl-carrier protein] <=> trans-Hexadec-2-enoyl-[acp] + H2O (R04544, EC 4.2.1.59). Catalysed by 3-hydroxyacyl-[acyl-carrier-protein] dehydratase: B0537_15405.
28. trans-Hexadec-2-enoyl-[acp] <=> Hexadecanoyl-[acp]. Hexadecanoyl-[acp] + NAD+ <=> trans-Hexadec-2-enoyl-[acp] + NADH + H+ (R04969, EC 1.3.1.9). Catalysed by enoyl-[acyl-carrier protein] reductase II: B0537_10370.

Reaction sequence 2
1. Uroporphyrinogen III <=> Precorrin 2. 2 S-Adenosyl-L-methionine + Uroporphyrinogen III <=> 2 S-Adenosyl-L-homocysteine + Precorrin 2 (R03194, EC 2.1.1.107). Catalysed by uroporphyrinogen III methyltransferase / synthase: B0537_10755.
2. Precorrin 2 <=> Sirohydrochlorin. Precorrin 2 + NAD+ <=> Sirohydrochlorin + NADH + H+ (R03947, EC 1.3.1.76). Catalysed by precorrin-2 dehydrogenase: B0537_10770.
3. Sirohydrochlorin <=> Cobalt-sirohydrochlorin. Sirohydrochlorin + Cobalt ion <=> Cobalt-sirohydrochlorin + 2 H+ (R05807, EC 4.99.1.3). Catalysed by sirohydrochlorin cobaltochelatase: B0537_13980; sirohydrochlorin cobaltochelatase: B0537_13920.
4. Cobalt-sirohydrochlorin <=> Cobalt-factor III. Cobalt-sirohydrochlorin + S-Adenosyl-L-methionine <=> Cobalt-factor III + S-Adenosyl-L-homocysteine (R05808, EC 2.1.1.151). Catalysed by precorrin-2/cobalt-factor-2 C20-methyltransferase: B0537_13985.
5. Cobalt-factor III <=> Cobalt-precorrin 4. S-Adenosyl-L-methionine + Cobalt-factor III + Reduced acceptor <=> S-Adenosyl-L-homocysteine + Cobalt-precorrin 4 + Acceptor (R11580, EC 2.1.1.272). Catalysed by precorrin-3B C17-methyltransferase / cobalt-factor III methyltransferase: B0537_13930.
6. Cobalt-precorrin 4 <=> Cobalt-precorrin 5A. Cobalt-precorrin 4 + S-Adenosyl-L-methionine <=> Cobalt-precorrin 5A + S-Adenosyl-L-homocysteine (R05810, EC 2.1.1.271). Catalysed by precorrin-4/cobalt-precorrin-4 C11-methyltransferase: B0537_13940.
7. Cobalt-precorrin 5A <=> Cobalt-precorrin 5B. Cobalt-precorrin 5A + H2O <=> Cobalt-precorrin 5B + Acetaldehyde (R07772, EC 3.7.1.12). Catalysed by cobalt-precorrin 5A hydrolase: B0537_13935.
8. Cobalt-precorrin 5B <=> Cobalt-precorrin 6. Cobalt-precorrin 5B + S-Adenosyl-L-methionine <=> Cobalt-precorrin 6 + S-Adenosyl-L-homocysteine (R07773, EC 2.1.1.195). Catalysed by cobalt-precorrin-5B (C1)-methyltransferase: B0537_13955.
9. Cobalt-precorrin 6 <=> Cobalt-dihydro-precorrin 6. Cobalt-precorrin 6 + NADH + H+ <=> Cobalt-dihydro-precorrin 6 + NAD+ (R05812, EC 1.3.1.106). Catalysed by precorrin-6A/cobalt-precorrin-6A reductase: B0537_13925.
10. Cobalt-dihydro-precorrin 6 <=> Cobalt-precorrin 7. Cobalt-dihydro-precorrin 6 + S-Adenosyl-L-methionine <=> Cobalt-precorrin 7 + S-Adenosyl-L-homocysteine + CO2 (R07774, EC 2.1.1.196). Catalysed by cobalt-precorrin-6B (C15)-methyltransferase: B0537_13945.
11. Cobalt-precorrin 7 <=> Cobalt-precorrin 8. Cobalt-precorrin 7 + S-Adenosyl-L-methionine <=> Cobalt-precorrin 8 + S-Adenosyl-L-homocysteine (R07775, EC 2.1.1.289). Catalysed by cobalt-precorrin-7 (C5)-methyltransferase: B0537_13950.
12. Cobalt-precorrin 8 <=> Cobyrinate (R05814, EC 5.4.99.60). Catalysed by precorrin-8X/cobalt-precorrin-8 methylmutase: B0537_13915.
13. Cobyrinate <=> Cob(II)yrinate a,c diamide. Cobyrinate + 2 L-Glutamine + 2 ATP + 2 H2O <=> Cob(II)yrinate a,c diamide + 2 L-Glutamate + 2 ADP + 2 Orthophosphate (R05815, EC 6.3.5.11). Catalysed by cobyrinic acid a,c-diamide synthase: B0537_13960, B0537_15890.

Reaction sequence 3
1. Pyruvate <=> (S)-2-Acetolactate. (S)-2-Acetolactate + CO2 <=> 2 Pyruvate (R00226, EC 2.2.1.6). Catalysed by acetolactate synthase I/II/III large subunit: B0537_02230, B0537_02245, B0537_06800; acetolactate synthase I/III small subunit: B0537_02235, B0537_14415.
2. (S)-2-Acetolactate <=> 3-Hydroxy-3-methyl-2-oxobutanoic acid (R05071, EC 1.1.1.86). Catalysed by ketol-acid reductoisomerase: B0537_02240.
3. 3-Hydroxy-3-methyl-2-oxobutanoic acid => (R)-2,3-Dihydroxy-3-methylbutanoate. (R)-2,3-Dihydroxy-3-methylbutanoate + NADP+ <=> 3-Hydroxy-3-methyl-2-oxobutanoic acid + NADPH + H+ (R04440, EC 1.1.1.86). Catalysed by ketol-acid reductoisomerase: B0537_02240.
- Alternative to steps 2-3: (S)-2-Acetolactate => (R)-2,3-Dihydroxy-3-methylbutanoate. (R)-2,3-Dihydroxy-3-methylbutanoate + NADP+ <=> (S)-2-Acetolactate + NADPH + H+ (R04439, EC 1.1.1.86). Catalysed by ketol-acid reductoisomerase: B0537_02240.
4. (R)-2,3-Dihydroxy-3-methylbutanoate <=> 3-Methyl-2-oxobutanoic acid. (R)-2,3-Dihydroxy-3-methylbutanoate <=> 3-Methyl-2-oxobutanoic acid + H2O (R04441, EC 4.2.1.9). Catalysed by dihydroxy-acid dehydratase: B0537_02225.
5. 3-Methyl-2-oxobutanoic acid <=> L-Valine. L-Valine + 2-Oxoglutarate <=> 3-Methyl-2-oxobutanoic acid + L-Glutamate (R01214, EC 2.6.1.42). Catalysed by branched-chain amino acid aminotransferase: B0537_10620.
6. New starting compound: 2-Oxobutanoate <=> (S)-2-Aceto-2-hydroxybutanoate. Pyruvate + 2-Oxobutanoate <=> (S)-2-Aceto-2-hydroxybutanoate + CO2 (R08648, EC 2.2.1.6). Catalysed by acetolactate synthase I/II/III large subunit: B0537_02230, B0537_02245, B0537_06800; acetolactate synthase I/III small subunit: B0537_02235, B0537_14415.
7. (S)-2-Aceto-2-hydroxybutanoate <=> (R)-3-Hydroxy-3-methyl-2-oxopentanoate (R05069, EC 1.1.1.86). Catalysed by ketol-acid reductoisomerase: B0537_02240.
8. (R)-3-Hydroxy-3-methyl-2-oxopentanoate => (R)-2,3-Dihydroxy-3-methylpentanoate. (R)-2,3-Dihydroxy-3-methylpentanoate + NADP+ <=> (R)-3-Hydroxy-3-methyl-2-oxopentanoate + NADPH + H+ (R05068, EC 1.1.1.86). Catalysed by ketol-acid reductoisomerase: B0537_02240.
9. (R)-2,3-Dihydroxy-3-methylpentanoate <=> (S)-3-Methyl-2-oxopentanoic acid. (R)-2,3-Dihydroxy-3-methylpentanoate <=> (S)-3-Methyl-2-oxopentanoic acid + H2O (R05070, EC 4.2.1.9). Catalysed by dihydroxy-acid dehydratase: B0537_02225.
10. (S)-3-Methyl-2-oxopentanoic acid <=> L-Isoleucine. L-Isoleucine + 2-Oxoglutarate <=> (S)-3-Methyl-2-oxopentanoic acid + L-Glutamate (R02199, EC 2.6.1.42). Catalysed by branched-chain amino acid aminotransferase: B0537_10620.

Reaction sequence 4
1. 5-Phospho-alpha-D-ribose 1-diphosphate <=> 1-(5-Phospho-D-ribosyl)-ATP. 1-(5-Phospho-D-ribosyl)-ATP + Diphosphate <=> ATP + 5-Phospho-alpha-D-ribose 1-diphosphate (R01071, EC 2.4.2.17). Catalysed by ATP phosphoribosyltransferase: B0537_12225; ATP phosphoribosyltransferase regulatory subunit: B0537_12230.
2. 1-(5-Phospho-D-ribosyl)-ATP <=> Phosphoribosyl-AMP. 1-(5-Phospho-D-ribosyl)-ATP + H2O <=> Phosphoribosyl-AMP + Diphosphate (R04035, EC 3.6.1.31). Catalysed by phosphoribosyl-AMP cyclohydrolase / phosphoribosyl-ATP pyrophosphohydrolase: B0537_12190.
3. Phosphoribosyl-AMP <=> 5-(5-Phospho-D-ribosylaminoformimino)-1-(5-phosphoribosyl)-imidazole-4-carboxamide. Phosphoribosyl-AMP + H2O <=> 5-(5-Phospho-D-ribosylaminoformimino)-1-(5-phosphoribosyl)-imidazole-4-carboxamide (R04037, EC 3.5.4.19). Catalysed by phosphoribosyl-AMP cyclohydrolase / phosphoribosyl-ATP pyrophosphohydrolase: B0537_12190.
4. 5-(5-Phospho-D-ribosylaminoformimino)-1-(5-phosphoribosyl)-imidazole-4-carboxamide <=> N-(5'-Phospho-D-1'-ribulosylformimino)-5-amino-1-(5''-phospho-D-ribosyl)-4-imidazolecarboxamide (R04640, EC 5.3.1.16). Catalysed by phosphoribosylformimino-5-aminoimidazole carboxamide ribotide isomerase: B0537_12200.
5. N-(5'-Phospho-D-1'-ribulosylformimino)-5-amino-1-(5''-phospho-D-ribosyl)-4-imidazolecarboxamide <=> D-erythro-1-(Imidazol-4-yl)glycerol 3-phosphate. N-(5'-Phospho-D-1'-ribulosylformimino)-5-amino-1-(5''-phospho-D-ribosyl)-4-imidazolecarboxamide + L-Glutamine <=> D-erythro-1-(Imidazol-4-yl)glycerol 3-phosphate + 1-(5'-Phosphoribosyl)-5-amino-4-imidazolecarboxamide + L-Glutamate (R04558, EC 4.3.2.10). Catalysed by imidazole glycerol-phosphate synthase subunit HisF: B0537_12195; imidazole glycerol-phosphate synthase subunit HisH: B0537_12205.
6. D-erythro-1-(Imidazol-4-yl)glycerol 3-phosphate <=> 3-(Imidazol-4-yl)-2-oxopropyl phosphate. D-erythro-1-(Imidazol-4-yl)glycerol 3-phosphate <=> 3-(Imidazol-4-yl)-2-oxopropyl phosphate + H2O (R03457, EC 4.2.1.19). Catalysed by imidazoleglycerol-phosphate dehydratase: hisB (B0537_12210).
7. 3-(Imidazol-4-yl)-2-oxopropyl phosphate <=> L-Histidinol phosphate. L-Histidinol phosphate + 2-Oxoglutarate <=> 3-(Imidazol-4-yl)-2-oxopropyl phosphate + L-Glutamate (R03243, EC 2.6.1.9). Catalysed by histidinol-phosphate aminotransferase: B0537_12215.
8. L-Histidinol phosphate <=> L-Histidinol. L-Histidinol phosphate + H2O <=> L-Histidinol + Orthophosphate (R03013, EC 3.1.3.15). Catalysed by histidinol-phosphatase (PHP family): B0537_03745, B0537_13460.
9. L-Histidinol <=> L-Histidinal. L-Histidinol + NAD+ <=> L-Histidinal + NADH + H+ (R03012, EC 1.1.1.23). Catalysed by histidinol dehydrogenase: B0537_12220.
10. L-Histidinal <=> L-Histidine. L-Histidinal + H2O + NAD+ <=> L-Histidine + NADH + H+ (R01163, EC 1.1.1.23). Catalysed by histidinol dehydrogenase: B0537_12220.

Reaction sequence 5
1. alpha-D-Glucose <=> alpha-D-Glucose 6-phosphate. ATP + alpha-D-Glucose <=> ADP + alpha-D-Glucose 6-phosphate (R01786, EC 2.7.1.1). Catalysed by hexokinase: B0537_06895.
2. alpha-D-Glucose 6-phosphate <=> D-Fructose 6-phosphate (R13199, EC 5.3.1.9). Catalysed by glucose-6-phosphate isomerase: B0537_14450.
3. D-Fructose 6-phosphate <=> D-Fructose 1,6-bisphosphate. ATP + D-Fructose 6-phosphate <=> ADP + D-Fructose 1,6-bisphosphate (R00756, EC 2.7.1.11). Catalysed by 6-phosphofructokinase 1: B0537_12000; ATP-dependent phosphofructokinase / diphosphate-dependent phosphofructokinase: B0537_08790.
4. D-Fructose 1,6-bisphosphate <=> Glycerone phosphate + D-Glyceraldehyde 3-phosphate (R01068, EC 4.1.2.13). Catalysed by fructose-bisphosphate aldolase, class II: B0537_15790.
5. Glycerone phosphate <=> D-Glyceraldehyde 3-phosphate. D-Glyceraldehyde 3-phosphate <=> Glycerone phosphate (R01015, EC 5.3.1.1). Catalysed by triosephosphate isomerase (TIM): B0537_08695, B0537_15135.
6. D-Glyceraldehyde 3-phosphate <=> 3-Phospho-D-glyceroyl phosphate. D-Glyceraldehyde 3-phosphate + Orthophosphate + NAD+ <=> 3-Phospho-D-glyceroyl phosphate + NADH + H+ (R01061, EC 1.2.1.12). Catalysed by glyceraldehyde 3-phosphate dehydrogenase (phosphorylating): B0537_01480, B0537_08685, B0537_15145.
7. 3-Phospho-D-glyceroyl phosphate <=> 3-Phospho-D-glycerate. ATP + 3-Phospho-D-glycerate <=> ADP + 3-Phospho-D-glyceroyl phosphate (R01512, EC 2.7.2.3). Catalysed by phosphoglycerate kinase: B0537_08690, B0537_15140.
8. 3-Phospho-D-glycerate <=> 2-Phospho-D-glycerate. 2-Phospho-D-glycerate <=> 3-Phospho-D-glycerate (R01518, EC 5.4.2.12). Catalysed by 2,3-bisphosphoglycerate-independent phosphoglycerate mutase: B0537_08700, B0537_15130.
9. 2-Phospho-D-glycerate <=> Phosphoenolpyruvate. 2-Phospho-D-glycerate <=> Phosphoenolpyruvate + H2O (R00658, EC 4.2.1.11). Catalysed by enolase 1/2/3: B0537_08705, B0537_15125.
10. Phosphoenolpyruvate <=> Pyruvate. ATP + Pyruvate <=> ADP + Phosphoenolpyruvate (R00200, EC 2.7.1.40). Catalysed by pyruvate kinase: B0537_08675, B0537_11995.

Reaction sequence 6
1. L-Aspartate <=> 4-Phospho-L-aspartate. ATP + L-Aspartate <=> ADP + 4-Phospho-L-aspartate (R00480, EC 2.7.2.4). Catalysed by aspartate kinase: B0537_05595, B0537_09605.
2. 4-Phospho-L-aspartate <=> L-Aspartate 4-semialdehyde. L-Aspartate 4-semialdehyde + Orthophosphate + NADP+ <=> 4-Phospho-L-aspartate + NADPH + H+ (R02291, EC 1.2.1.11). Catalysed by aspartate-semialdehyde dehydrogenase: B0537_09610.
3. L-Aspartate 4-semialdehyde <=> (2S,4S)-4-Hydroxy-2,3,4,5-tetrahydrodipicolinate. L-Aspartate 4-semialdehyde + Pyruvate <=> (2S,4S)-4-Hydroxy-2,3,4,5-tetrahydrodipicolinate + H2O (R10147, EC 4.3.3.7). Catalysed by 4-hydroxy-tetrahydrodipicolinate synthase: B0537_09600.
4. (2S,4S)-4-Hydroxy-2,3,4,5-tetrahydrodipicolinate <=> 2,3,4,5-Tetrahydrodipicolinate. 2,3,4,5-Tetrahydrodipicolinate + NAD+ + H2O <=> (2S,4S)-4-Hydroxy-2,3,4,5-tetrahydrodipicolinate + NADH + H+ (R04198, EC 1.17.1.8). Catalysed by 4-hydroxy-tetrahydrodipicolinate reductase: B0537_09625. Alternatively: 2,3,4,5-Tetrahydrodipicolinate + NADP+ + H2O <=> (2S,4S)-4-Hydroxy-2,3,4,5-tetrahydrodipicolinate + NADPH + H+ (R04199, EC 1.17.1.8). Catalysed by 4-hydroxy-tetrahydrodipicolinate reductase: B0537_09625.
5. 2,3,4,5-Tetrahydrodipicolinate <=> LL-2,6-Diaminoheptanedioate. LL-2,6-Diaminoheptanedioate + 2-Oxoglutarate <=> 2,3,4,5-Tetrahydrodipicolinate + L-Glutamate + H2O (R07613, EC 2.6.1.83). Catalysed by LL-diaminopimelate aminotransferase: B0537_08085, B0537_09460.
6. LL-2,6-Diaminoheptanedioate <=> meso-2,6-Diaminoheptanedioate (R02735, EC 5.1.1.7). Catalysed by diaminopimelate epimerase: B0537_08080.
7. meso-2,6-Diaminoheptanedioate <=> L-Lysine. meso-2,6-Diaminoheptanedioate <=> L-Lysine + CO2 (R00451, EC 4.1.1.20). Catalysed by diaminopimelate decarboxylase: B0537_00170, B0537_05395.

Reaction sequence 7
1. Oxaloacetate <=> Phosphoenolpyruvate. ATP + Oxaloacetate <=> ADP + Phosphoenolpyruvate + CO2 (R00341, EC 4.1.1.49). Catalysed by phosphoenolpyruvate carboxykinase (ATP): B0537_09240.
2. Phosphoenolpyruvate <=> 2-Phospho-D-glycerate. Reaction R00658 (B0537_08705, B0537_15125), as in step 9 of reaction sequence 5.
3. 2-Phospho-D-glycerate <=> 3-Phospho-D-glycerate. Reaction R01518 (B0537_08700, B0537_15130), as in step 8 of reaction sequence 5.
4. 3-Phospho-D-glycerate <=> 3-Phospho-D-glyceroyl phosphate. Reaction R01512 (B0537_08690, B0537_15140), as in step 7 of reaction sequence 5.
5. 3-Phospho-D-glyceroyl phosphate <=> D-Glyceraldehyde 3-phosphate. Reaction R01061 (B0537_01480, B0537_08685, B0537_15145), as in step 6 of reaction sequence 5.
6. D-Glyceraldehyde 3-phosphate <=> Glycerone phosphate. Reaction R01015 (B0537_08695, B0537_15135), as in step 5 of reaction sequence 5.
7. Glycerone phosphate + D-Glyceraldehyde 3-phosphate <=> D-Fructose 1,6-bisphosphate. Reaction R01068 (B0537_15790), as in step 4 of reaction sequence 5.
8. D-Fructose 1,6-bisphosphate <=> D-Fructose 6-phosphate. D-Fructose 1,6-bisphosphate + H2O <=> D-Fructose 6-phosphate + Orthophosphate (R00762, EC 3.1.3.11). Catalysed by fructose-1,6-bisphosphatase II: B0537_06450.

Reaction sequence 8 (genes listed for only part of it)
1. D-Glyceraldehyde 3-phosphate + Pyruvate <=> 1-Deoxy-D-xylulose 5-phosphate. Pyruvate + D-Glyceraldehyde 3-phosphate <=> 1-Deoxy-D-xylulose 5-phosphate + CO2 (R05636, EC 2.2.1.7). Catalysed by 1-deoxy-D-xylulose-5-phosphate synthase: B0537_05080.
2. 1-Deoxy-D-xylulose 5-phosphate <=> 2-C-Methyl-D-erythritol 4-phosphate. 2-C-Methyl-D-erythritol 4-phosphate + NADP+ <=> 1-Deoxy-D-xylulose 5-phosphate + NADPH + H+ (R05688, EC 1.1.1.267). Catalysed by 1-deoxy-D-xylulose-5-phosphate reductoisomerase: B0537_09765.
3. 2-C-Methyl-D-erythritol 4-phosphate <=> 4-(Cytidine 5'-diphospho)-2-C-methyl-D-erythritol. 2-C-Methyl-D-erythritol 4-phosphate + CTP <=> 4-(Cytidine 5'-diphospho)-2-C-methyl-D-erythritol + Diphosphate (R05633, EC 2.7.7.60). Catalysed by 2-C-methyl-D-erythritol 4-phosphate cytidylyltransferase: B0537_01780.
4. 4-(Cytidine 5'-diphospho)-2-C-methyl-D-erythritol <=> 2-Phospho-4-(cytidine 5'-diphospho)-2-C-methyl-D-erythritol. 4-(Cytidine 5'-diphospho)-2-C-methyl-D-erythritol + ATP <=> 2-Phospho-4-(cytidine 5'-diphospho)-2-C-methyl-D-erythritol + ADP (R05634, EC 2.7.1.148). Catalysed by 4-diphosphocytidyl-2-C-methyl-D-erythritol kinase: B0537_01230.
5. 2-Phospho-4-(cytidine 5'-diphospho)-2-C-methyl-D-erythritol <=> 2-C-Methyl-D-erythritol 2,4-cyclodiphosphate. 2-Phospho-4-(cytidine 5'-diphospho)-2-C-methyl-D-erythritol <=> 2-C-Methyl-D-erythritol 2,4-cyclodiphosphate + CMP (R05637, EC 4.6.1.12). Catalysed by 2-C-methyl-D-erythritol 2,4-cyclodiphosphate synthase: B0537_01785.
6. 2-C-Methyl-D-erythritol 2,4-cyclodiphosphate <=> 1-Hydroxy-2-methyl-2-butenyl 4-diphosphate. 2-C-Methyl-D-erythritol 2,4-cyclodiphosphate + 2 Reduced ferredoxin <=> 1-Hydroxy-2-methyl-2-butenyl 4-diphosphate + H2O + 2 Oxidized ferredoxin (R08689, EC 1.17.7.1). Catalysed by (E)-4-hydroxy-3-methylbut-2-enyl-diphosphate synthase: B0537_09755. Alternatively: 1-Hydroxy-2-methyl-2-butenyl 4-diphosphate + H2O + Oxidized flavodoxin <=> 2-C-Methyl-D-erythritol 2,4-cyclodiphosphate + Reduced flavodoxin (R10859, EC 1.17.7.3). Catalysed by (E)-4-hydroxy-3-methylbut-2-enyl-diphosphate synthase: B0537_09755.
7. 1-Hydroxy-2-methyl-2-butenyl 4-diphosphate <=> Isopentenyl diphosphate. Reaction R05884. No gene is listed for this step.
8. Isopentenyl diphosphate <=> Dimethylallyl diphosphate (R01123, EC 5.3.3.2). Catalysed by isopentenyl-diphosphate Delta-isomerase: B0537_03305.

Reaction sequence 9
1. Phosphoenolpyruvate + D-Erythrose 4-phosphate <=> 2-Dehydro-3-deoxy-D-arabino-heptonate 7-phosphate. Phosphoenolpyruvate + D-Erythrose 4-phosphate + H2O <=> 2-Dehydro-3-deoxy-D-arabino-heptonate 7-phosphate + Orthophosphate (R01826, EC 2.5.1.54). Catalysed by 3-deoxy-7-phosphoheptulonate synthase: B0537_05495.
2. 2-Dehydro-3-deoxy-D-arabino-heptonate 7-phosphate <=> 3-Dehydroquinate. 2-Dehydro-3-deoxy-D-arabino-heptonate 7-phosphate <=> 3-Dehydroquinate + Orthophosphate (R03083, EC 4.2.3.4). Catalysed by 3-dehydroquinate synthase: B0537_04855.
3. 3-Dehydroquinate <=> 3-Dehydroshikimate. 3-Dehydroquinate <=> 3-Dehydroshikimate + H2O (R03084, EC 4.2.1.10). Catalysed by 3-dehydroquinate dehydratase II: B0537_04935.
4. 3-Dehydroshikimate <=> Shikimate. Shikimate + NADP+ <=> 3-Dehydroshikimate + NADPH + H+ (R02413, EC 1.1.1.25). Catalysed by shikimate dehydrogenase: B0537_04840.
5. Shikimate <=> Shikimate 3-phosphate. ATP + Shikimate <=> ADP + Shikimate 3-phosphate (R02412, EC 2.7.1.71). Catalysed by shikimate kinase: B0537_04850.
6. Shikimate 3-phosphate <=> 5-O-(1-Carboxyvinyl)-3-phosphoshikimate. Phosphoenolpyruvate + Shikimate 3-phosphate <=> Orthophosphate + 5-O-(1-Carboxyvinyl)-3-phosphoshikimate (R03460, EC 2.5.1.19). Catalysed by 3-phosphoshikimate 1-carboxyvinyltransferase: B0537_05505.
7. 5-O-(1-Carboxyvinyl)-3-phosphoshikimate <=> Chorismate. 5-O-(1-Carboxyvinyl)-3-phosphoshikimate <=> Chorismate + Orthophosphate (R01714, EC 4.2.3.5). Catalysed by chorismate synthase: B0537_04845.

Reaction sequence 10
1. D-Fructose 6-phosphate <=> D-Glucosamine 6-phosphate. L-Glutamine + D-Fructose 6-phosphate <=> L-Glutamate + D-Glucosamine 6-phosphate (R00768, EC 2.6.1.16). Catalysed by glutamine---fructose-6-phosphate transaminase (isomerizing): B0537_02295.
2. D-Glucosamine 6-phosphate <=> alpha-D-Glucosamine 1-phosphate. alpha-D-Glucosamine 1-phosphate <=> D-Glucosamine 6-phosphate (R02060, EC 5.4.2.10). Catalysed by phosphoglucosamine mutase: B0537_02290.
3. alpha-D-Glucosamine 1-phosphate <=> N-Acetyl-alpha-D-glucosamine 1-phosphate. Acetyl-CoA + alpha-D-Glucosamine 1-phosphate <=> CoA + N-Acetyl-alpha-D-glucosamine 1-phosphate (R05332, EC 2.3.1.157). Catalysed by bifunctional UDP-N-acetylglucosamine pyrophosphorylase / glucosamine-1-phosphate N-acetyltransferase: B0537_01255.
4. N-Acetyl-alpha-D-glucosamine 1-phosphate <=> UDP-N-acetyl-alpha-D-glucosamine. UTP + N-Acetyl-alpha-D-glucosamine 1-phosphate <=> Diphosphate + UDP-N-acetyl-alpha-D-glucosamine (R00416, EC 2.7.7.23). Catalysed by bifunctional UDP-N-acetylglucosamine pyrophosphorylase / glucosamine-1-phosphate N-acetyltransferase: B0537_01255.
5. UDP-N-acetyl-alpha-D-glucosamine <=> UDP-N-acetyl-3-(1-carboxyvinyl)-D-glucosamine. Phosphoenolpyruvate + UDP-N-acetyl-alpha-D-glucosamine <=> UDP-N-acetyl-3-(1-carboxyvinyl)-D-glucosamine + Orthophosphate (R00660, EC 2.5.1.7). Catalysed by UDP-N-acetylglucosamine 1-carboxyvinyltransferase: B0537_00430, B0537_03810, B0537_15640.
6. UDP-N-acetyl-3-(1-carboxyvinyl)-D-glucosamine <=> UDP-N-acetylmuramate. UDP-N-acetylmuramate + NAD+ <=> UDP-N-acetyl-3-(1-carboxyvinyl)-D-glucosamine + NADH + H+ (R03191, EC 1.3.1.98). Catalysed by UDP-N-acetylmuramate dehydrogenase: B0537_03805. Alternatively: UDP-N-acetylmuramate + NADP+ <=> UDP-N-acetyl-3-(1-carboxyvinyl)-D-glucosamine + NADPH + H+ (R03192, EC 1.3.1.98). Catalysed by UDP-N-acetylmuramate dehydrogenase: B0537_03805.

Reaction sequence 11
1. Chorismate <=> Anthranilate. Chorismate + Ammonia <=> Anthranilate + Pyruvate + H2O (R00985, EC 4.1.3.27). Catalysed by anthranilate synthase component I: B0537_11975; anthranilate synthase component II: B0537_11970. Alternatively: Chorismate + L-Glutamine <=> Anthranilate + Pyruvate + L-Glutamate (R00986, EC 4.1.3.27). Catalysed by anthranilate synthase component I: B0537_11975; anthranilate synthase component II: B0537_11970.
2. Anthranilate <=> N-(5-Phospho-D-ribosyl)anthranilate. N-(5-Phospho-D-ribosyl)anthranilate + Diphosphate <=> Anthranilate + 5-Phospho-alpha-D-ribose 1-diphosphate (R01073, EC 2.4.2.18). Catalysed by anthranilate phosphoribosyltransferase: B0537_11965.
3. N-(5-Phospho-D-ribosyl)anthranilate <=> 1-(2-Carboxyphenylamino)-1-deoxy-D-ribulose 5-phosphate (R03509, EC 5.3.1.24). Catalysed by phosphoribosylanthranilate isomerase: B0537_11955.
4. 1-(2-Carboxyphenylamino)-1-deoxy-D-ribulose 5-phosphate <=> Indoleglycerol phosphate. 1-(2-Carboxyphenylamino)-1-deoxy-D-ribulose 5-phosphate <=> Indoleglycerol phosphate + CO2 + H2O (R03508, EC 4.1.1.48). Catalysed by indole-3-glycerol phosphate synthase: B0537_11960.
5. Indoleglycerol phosphate <=> L-Tryptophan. L-Serine + Indoleglycerol phosphate <=> L-Tryptophan + D-Glyceraldehyde 3-phosphate + H2O (R02722, EC 4.2.1.20). Catalysed by tryptophan synthase alpha chain: B0537_11945; tryptophan synthase beta chain: B0537_11950, B0537_12540.

Reaction sequence 12 (genes listed for only part of it)
1. 2-Oxoglutarate + Enzyme N6-(lipoyl)lysine => [Dihydrolipoyllysine-residue succinyltransferase] S-succinyldihydrolipoyllysine. Reaction R00621 then R03316 or R01700. No gene is listed for this step.
2. [Dihydrolipoyllysine-residue succinyltransferase] S-succinyldihydrolipoyllysine => Succinyl-CoA + Enzyme N6-(dihydrolipoyl)lysine. Reaction R02570. No gene is listed for this step.
3. Enzyme N6-(dihydrolipoyl)lysine <=> Enzyme N6-(lipoyl)lysine. Enzyme N6-(dihydrolipoyl)lysine + NAD+ <=> Enzyme N6-(lipoyl)lysine + NADH + H+ (R07618, EC 1.8.1.4). Catalysed by dihydrolipoyl dehydrogenase: B0537_02455, B0537_02915.
- Alternative to steps 1-2: 2-Oxoglutarate <=> Succinyl-CoA. 2 Reduced ferredoxin + Succinyl-CoA + CO2 + 2 H+ <=> 2 Oxidized ferredoxin + 2-Oxoglutarate + CoA (R01197, EC 1.2.7.11, 1.2.7.3). Catalysed by 2-oxoglutarate/2-oxoacid ferredoxin oxidoreductase subunit alpha: B0537_01015, B0537_05155, B0537_08310; 2-oxoglutarate/2-oxoacid ferredoxin oxidoreductase subunit beta: B0537_01020, B0537_05160, B0537_08315; 2-oxoglutarate ferredoxin oxidoreductase subunit delta: B0537_01030, B0537_05150, B0537_08305; 2-oxoglutarate ferredoxin oxidoreductase subunit gamma: B0537_01025, B0537_05165, B0537_08320.
4. Succinyl-CoA <=> Succinate. ATP + Succinate + CoA <=> ADP + Orthophosphate + Succinyl-CoA (R00405, EC 6.2.1.5). Catalysed by succinyl-CoA synthetase alpha subunit: B0537_08395; succinyl-CoA synthetase beta subunit: B0537_08390.
5. Succinate <=> Fumarate. Quinone + Succinate <=> Hydroquinone + Fumarate (R02164, EC 1.3.5.1). Catalysed by succinate dehydrogenase flavoprotein subunit: B0537_09230; succinate dehydrogenase iron-sulfur subunit: B0537_09225; succinate dehydrogenase cytochrome b subunit: B0537_09235.
6. Fumarate <=> (S)-Malate. (S)-Malate <=> Fumarate + H2O (R01082, EC 4.2.1.2). Catalysed by fumarate hydratase subunit alpha: B0537_09250; fumarate hydratase subunit beta: B0537_09245.
7. (S)-Malate <=> Oxaloacetate. (S)-Malate + NAD+ <=> Oxaloacetate + NADH + H+ (R00342, EC 1.1.1.37). Catalysed by malate dehydrogenase: B0537_09220.

Reaction sequence 13
1. L-Aspartate <=> Iminoaspartate. L-Aspartate + Oxygen <=> Iminoaspartate + Hydrogen peroxide (R00481, EC 1.4.3.16). Catalysed by L-aspartate oxidase: B0537_01640.
2. Iminoaspartate <=> Quinolinate. Quinolinate + 2 H2O + Orthophosphate <=> Iminoaspartate + Glycerone phosphate (R04292, EC 2.5.1.72). Catalysed by quinolinate synthase: B0537_01635.
3. Quinolinate <=> Nicotinate D-ribonucleotide. Nicotinate D-ribonucleotide + Diphosphate + CO2 <=> Quinolinate + 5-Phospho-alpha-D-ribose 1-diphosphate (R03348, EC 2.4.2.19). Catalysed by nicotinate-nucleotide pyrophosphorylase (carboxylating): B0537_01645.
4. Nicotinate D-ribonucleotide <=> Deamino-NAD+. ATP + Nicotinate D-ribonucleotide <=> Diphosphate + Deamino-NAD+ (R03005, EC 2.7.7.18). Catalysed by nicotinate-nucleotide adenylyltransferase: B0537_13105.

The pathway described above: Metabolic pathways - Desulforamulus ferrireducens
KEGG pathway dfg01100
Class: Pathway map
